Cardiolipin Biosynthesis CL(20:5(5Z,8Z,11Z,14Z,17Z)/20:4(5Z,8Z,11Z,14Z)/22:5(7Z,10Z,13Z,16Z,19Z)/18:0) (SMP0250810)

Organism: Homo sapiens
Category: Metabolite Pathway / Metabolic

Description:
Cardiolipin (CL) is an important component of the inner mitochondrial membrane where it constitutes about 20% of the total lipid composition. It is essential for the optimal function of numerous enzymes that are involved in mitochondrial energy metabolism (Wikipedia). Cardiolipin biosynthesis occurs mainly in the mitochondria, but there also exists an alternative synthesis route for CDP-diacylglycerol that takes place in the endoplasmic reticulum. This second route may supplement this pathway. All membrane-localized enzymes are coloured dark green in the image. First, dihydroxyacetone phosphate (or glycerone phosphate) from glycolysis is used by the cytosolic enzyme glycerol-3-phosphate dehydrogenase [NAD(+)] to synthesize sn-glycerol 3-phosphate. Second, the mitochondrial outer membrane enzyme glycerol-3-phosphate acyltransferase esterifies an acyl-group to the sn-1 position of sn-glycerol 3-phosphate to form 1-acyl-sn-glycerol 3-phosphate (lysophosphatidic acid or LPA). Third, the enzyme 1-acyl-sn-glycerol-3-phosphate acyltransferase converts LPA into phosphatidic acid (PA or 1,2-diacyl-sn-glycerol 3-phosphate) by esterifying an acyl-group to the sn-2 position of the glycerol backbone. PA is then transferred to the inner mitochondrial membrane to continue cardiolipin synthesis. Fourth, magnesium-dependent phosphatidate cytidylyltransferase catalyzes the conversion of PA into CDP-diacylglycerol. Fifth, CDP-diacylglycerol--glycerol-3-phosphate 3-phosphatidyltransferase synthesizes phosphatidylglycerophosphate (PGP). Sixth, phosphatidylglycerophosphatase and protein-tyrosine phosphatase dephosphorylates PGP to form phosphatidylglycerol (PG). Last, cardiolipin synthase catalyzes the synthesis of cardiolipin by transferring a phosphatidyl group from a second CDP-diacylglycerol to PG. It requires a divalent metal cation cofactor.

Proteins:
Glycerol-3-phosphate dehydrogenase [NAD(+)], cytoplasmic (GPD1, P21695); 1-Acyl-sn-glycerol-3-phosphate acyltransferase epsilon (AGPAT5, Q9NUQ2); Phosphatidate cytidylyltransferase 2 (CDS2, O95674); CDP-diacylglycerol--glycerol-3-phosphate 3-phosphatidyltransferase, mitochondrial (PGS1, Q32NB8); Phosphatidylglycerophosphatase and protein-tyrosine phosphatase 1 (PTPMT1, Q8WUK0); Cardiolipin synthase (CRLS1, Q9UJA2); Glycerol-3-phosphate acyltransferase

Genes in the diagram:
GPAM

Metabolites:
Arachidonyl-CoA; CDP-DG(22:5(7Z,10Z,13Z,16Z,19Z)/18:0); Coenzyme A; Cytidine monophosphate; Cytidine triphosphate; Dihydroxyacetone phosphate; Eicosapentaenoyl-CoA; Glycerol 3-phosphate; Hydrogen Ion; LysoPA(20:5(5Z,8Z,11Z,14Z,17Z)/0:0); NAD; NADH; PA(20:5(5Z,8Z,11Z,14Z,17Z)/20:4(5Z,8Z,11Z,14Z)); PG(16:0/16:0); Phosphate; Pyrophosphate; Water

Reactions among these elements:
1. Dihydroxyacetone phosphate + NADH => Glycerol 3-phosphate + NAD; catalyst: Glycerol-3-phosphate dehydrogenase [NAD(+)], cytoplasmic (GPD1)
2. Eicosapentaenoyl-CoA + Glycerol 3-phosphate => Coenzyme A + LysoPA(20:5(5Z,8Z,11Z,14Z,17Z)/0:0); catalyst: Glycerol-3-phosphate acyltransferase (GPAM)

References:
PMID 16678169, PMID 21173190, PMID 22409430, PMID 16460752, PMID 24549054, PMID 7772607, PMID 14702039, PMID 17974005